Glutathione metabolism in Synechococcus sp. (strain WH8102)
Subsystem of Path2Models BMID000000142026, a genome-scale metabolic model of Synechococcus sp. (strain WH8102). It holds 15 reactions and 14 genes.
The model assigns no subsystems; reactions are grouped by the KEGG pathway of their KEGG reaction, so a group may be only a fragment of its pathway. Arrows are two-way because the pipeline did not curate directions.

1. 6-phospho-D-gluconate:NADP+ 2-oxidoreductase (decarboxylating) (MNXR2793_i), EC 1.1.1.-, 1.1.1.44
   CO(2) + D-ribulose 5-phosphate(2-) + NADPH <=> 6-phosphonatooxy-D-gluconate + NADP(+)  (intracellular)
   Genes: SYNW1119

2. D-glucose-6-phosphate:NADP+ 1-oxidoreductase (MNXR2456_i), EC 1.1.1.49
   H(+) + 6-O-phosphono-D-glucono-1,5-lactone + NADPH <=> NADP(+) + beta-D-glucose 6-phosphate(2-)  (intracellular)
   Genes: SYNW0750

3. Isocitrate:NADP+ oxidoreductase (decarboxylating) (MNXR31729_i), EC 1.1.1.42
   CO(2) + 2-oxoglutarate + NADPH <=> NADP(+) + isocitrate(3-)  (intracellular)
   Genes: SYNW0166

4. glutathione:NADP+ oxidoreductase (MNXR2826_i), EC 1.6.4.2, 1.8.1.7
   H(+) + glutathione disulfide(2-) + NADPH <=> NADP(+) + 2 glutathione  (intracellular)
   Genes: SYNW1533

5. glutathione:hydrogen-peroxide oxidoreductase (MNXR2828_i), EC 1.11.1.9
   hydrogen peroxide + 2 glutathione <=> glutathione disulfide(2-) + 2 H2O  (intracellular)
   Genes: SYNW0099

6. gamma-L-glutamyl-L-cysteine:glycine ligase (ADP-forming) (MNXR2832_i), EC 6.3.2.3
   H(+) + glutathione + ADP + phosphate <=> glycine + ATP + L-gamma-glutamyl-L-cysteinate(1-)  (intracellular)
   Genes: SYNW2309

7. R04951 (MNXR15854_i), EC 3.4.11.1, 3.4.11.2, 3.4.11.23, 3.4.13.-
   H2O + R-S-Cysteinylglycine <=> S-alkyl-L-cysteine + glycine  (intracellular)
   Genes: SYNW0756 or SYNW0562

8. L-cysteinylglycine dipeptidase (MNXR718_i), EC 3.4.11.1, 3.4.11.2, 3.4.11.23, 3.4.13.-, 3.4.13.18, 3.4.13.3
   H2O + L-cysteinylglycine <=> glycine + L-cysteine zwitterion  (intracellular)
   Genes: SYNW0756 or SYNW0562

9. glutathione gamma-glutamylaminopeptidase (MNXR31648_i), EC 2.3.2.2, 3.4.11.4, 3.4.19.13
   H2O + glutathione <=> L-cysteinylglycine + L-glutamate  (intracellular)
   Genes: SYNW1394

10. glutathione:L-amino-acid 5-glutamyltransferase (MNXR54737_i), EC 2.3.2.2
   H(+) + an L-amino acid + glutathione <=> 5-L-glutamyl amino acid + L-cysteinylglycine  (intracellular)
   Genes: SYNW1394

11. (5-Glutamyl)-peptide:amino-acid 5-glutamyltransferase (MNXR48635_i), EC 2.3.2.2
   H2O + R-S-Glutathione <=> H(+) + R-S-Cysteinylglycine + L-glutamate  (intracellular)
   Genes: SYNW1394

12. RX:glutathione R-transferase (MNXR51629_i), EC 2.5.1.18
   hexyl group + R-S-Glutathione <=> glutathione + RX  (intracellular)
   Genes: SYNW0857 or SYNW0931 or SYNW1534 or SYNW2205

13. S-adenosylmethioninamine:spermidine 3-aminopropyltransferase (MNXR4895_i), EC 2.5.1.16, 2.5.1.22
   H(+) + 5'-S-methyl-5'-thioadenosine + spermine(4+) <=> spermidine(3+) + S-adenosylmethioninaminium  (intracellular)
   Genes: SYNW2421

14. S-adenosylmethioninamine:putrescine 3-aminopropyltransferase (MNXR4892_i), EC 2.5.1.16
   H(+) + spermidine(3+) + 5'-S-methyl-5'-thioadenosine <=> putrescine + S-adenosylmethioninaminium  (intracellular)
   Genes: SYNW2421

15. S-adenosylmethioninamine:cadaverine 3-aminopropyltransferase (MNXR60752_i), EC 2.5.1.16
   H(+) + 5'-S-methyl-5'-thioadenosine + aminopropylcadaverine <=> S-adenosylmethioninaminium + cadaverine  (intracellular)
   Genes: SYNW2421